487521.10 (emmamglass/ProbioticsAndWomensHealth): Glucosinolate biosynthesis
Organism: Mycobacterium intracellulare ATCC 13950
6 reactions and 1 gene.
The model file names no subsystems; reactions are grouped by the subsystem or pathway that their identifiers have in BiGG, VMH, KEGG or MetaCyc, so a group may be only a fragment of its pathway.
The model names genes by KEGG entries, such as mit:OCO_36580. These are probably homologs, not this organism's own genes.

reaction | equation | compartment | EC | gene rule | PMID
2-(2'-methylthio)ethylmalate hydroxymutase | 2-(2'-Methylthio)ethylmalate <-> 3-(2'-Methylthio)ethylmalate | cytosol | 5.4.4.- | mit:OCO_36580 | -
2-(3'-methylthio)heptylmalate hydroxymutase | 2-(7'-Methylthio)heptylmalate <-> 3-(7'-Methylthio)heptylmalate | cytosol | 5.4.4.- | mit:OCO_36580 | -
2-(3'-methylthio)butylmalate hydroxymutase | 2-(4'-Methylthio)butylmalate <-> 3-(4'-Methylthio)butylmalate | cytosol | 5.4.4.- | mit:OCO_36580 | -
2-(3'-methylthio)pentylmalate hydroxymutase | 2-(5'-Methylthio)pentylmalate <-> 3-(5'-Methylthio)pentylmalate | cytosol | 5.4.4.- | mit:OCO_36580 | -
2-(3'-methylthio)hexylmalate hydroxymutase | 2-(6'-Methylthio)hexylmalate <-> 3-(6'-Methylthio)hexylmalate | cytosol | 5.4.4.- | mit:OCO_36580 | -
2-(3'-methylthio)propylmalate hydroxymutase | 2-(3'-Methylthio)propylmalate <-> 3-(3'-Methylthio)propylmalate | cytosol | 5.4.4.- | mit:OCO_36580 | -